# Purine metabolism - Rickettsia prowazekii Madrid E
KEGG pathway rpr00230
Organism: Rickettsia prowazekii Madrid E (Prokaryotes > Bacteria > Alphaproteobacteria > Rickettsia)
The steps and any description are KEGG's general ones. This genome's genes are matched to them by orthology.
Class: Metabolism > Nucleotide metabolism

Deoxyribonucleotide biosynthesis, ADP/GDP/CDP/UDP => dATP/dGTP/dCTP/dUTP (module M00053, complete in this genome):
(1) ADP => dADP. dADP + Thioredoxin disulfide + H2O <=> Thioredoxin + ADP (R02017, EC 1.17.4.1). Catalysed by ribonucleoside-diphosphate reductase alpha chain: RP513; ribonucleoside-diphosphate reductase beta chain: RP512.
(2) dADP <=> dATP. ATP + dADP <=> ADP + dATP (R01137, EC 2.7.4.6). Catalysed by nucleoside-diphosphate kinase: RP055.
(3) New starting compound: GDP => dGDP. dGDP + Thioredoxin disulfide + H2O <=> GDP + Thioredoxin (R02019, EC 1.17.4.1). Catalysed by ribonucleoside-diphosphate reductase alpha chain: RP513; ribonucleoside-diphosphate reductase beta chain: RP512.
(4) dGDP <=> dGTP. ATP + dGDP <=> ADP + dGTP (R01857, EC 2.7.4.6). Catalysed by nucleoside-diphosphate kinase: RP055.
(5) New starting compound: CDP => dCDP. dCDP + Thioredoxin disulfide + H2O <=> Thioredoxin + CDP (R02024, EC 1.17.4.1). Catalysed by ribonucleoside-diphosphate reductase alpha chain: RP513; ribonucleoside-diphosphate reductase beta chain: RP512.
(6) dCDP => dCTP. ATP + dCDP <=> ADP + dCTP (R02326, EC 2.7.4.6). Catalysed by nucleoside-diphosphate kinase: RP055.
(7) New starting compound: UDP => dUDP. dUDP + Thioredoxin disulfide + H2O <=> Thioredoxin + UDP (R02018, EC 1.17.4.1). Catalysed by ribonucleoside-diphosphate reductase alpha chain: RP513; ribonucleoside-diphosphate reductase beta chain: RP512.
(8) dUDP => dUTP. ATP + dUDP <=> ADP + dUTP (R02331, EC 2.7.4.6). Catalysed by nucleoside-diphosphate kinase: RP055.

Adenine ribonucleotide biosynthesis, IMP => ADP,ATP (module M00049, partly present):
(1) IMP => N6-(1,2-Dicarboxyethyl)-AMP. Reaction R01135. No gene is listed for this step.
(2) N6-(1,2-Dicarboxyethyl)-AMP => AMP. Reaction R01083. No gene is listed for this step.
(3) AMP <=> ADP. ATP + AMP <=> 2 ADP (R00127, EC 2.7.4.3). Catalysed by adenylate kinase: RP638.
(4) ADP <=> ATP. ATP + NDP <=> ADP + Nucleoside triphosphate (R00331, EC 2.7.4.6). Catalysed by nucleoside-diphosphate kinase: RP055.

Guanine ribonucleotide biosynthesis, IMP => GDP,GTP (module M00050, partly present):
(1) IMP => Xanthosine 5'-phosphate. Reaction R01130. No gene is listed for this step.
(2) Xanthosine 5'-phosphate => GMP. Reaction R01230 or R01231. No gene is listed for this step.
(3) GMP <=> GDP. ATP + GMP <=> ADP + GDP (R00332, EC 2.7.4.8). Catalysed by guanylate kinase: RP765.
(4) GDP <=> GTP. ATP + GDP <=> ADP + GTP (R00330, EC 2.7.4.6). Catalysed by nucleoside-diphosphate kinase: RP055.

Further reactions:
  1-(5-Phospho-D-ribosyl)-5-amino-4-imidazolecarboxylate <=> 1-(5'-Phosphoribosyl)-5-amino-4-(N-succinocarboxamide)-imidazole. ATP + 1-(5-Phospho-D-ribosyl)-5-amino-4-imidazolecarboxylate + L-Aspartate <=> ADP + Orthophosphate + 1-(5'-Phosphoribosyl)-5-amino-4-(N-succinocarboxamide)-imidazole (R04591, EC 6.3.2.6). Catalysed by phosphoribosylaminoimidazole-succinocarboxamide synthase: RP220.
  Adenosine => Inosine. Adenosine + H2O <=> Inosine + Ammonia (R01560, EC 3.5.4.4). Catalysed by purine-nucleoside/S-methyl-5'-thioadenosine phosphorylase / adenosine deaminase: RP494.
  Inosine <=> Hypoxanthine. Inosine + Orthophosphate <=> Hypoxanthine + alpha-D-Ribose 1-phosphate (R01863, EC 2.4.2.1). Catalysed by purine-nucleoside/S-methyl-5'-thioadenosine phosphorylase / adenosine deaminase: RP494.
  Guanosine <=> Guanine. Guanosine + Orthophosphate <=> Guanine + alpha-D-Ribose 1-phosphate (R02147, EC 2.4.2.1). Catalysed by purine-nucleoside/S-methyl-5'-thioadenosine phosphorylase / adenosine deaminase: RP494.
  dAMP <=> dADP. ATP + dAMP <=> ADP + dADP (R01547, EC 2.7.4.3). Catalysed by adenylate kinase: RP638.
  Adenosine <=> Adenine. Adenosine + Orthophosphate <=> Adenine + alpha-D-Ribose 1-phosphate (R01561, EC 2.4.2.1). Catalysed by purine-nucleoside/S-methyl-5'-thioadenosine phosphorylase / adenosine deaminase: RP494.
  dGMP <=> dGDP. ATP + dGMP <=> ADP + dGDP (R02090, EC 2.7.4.8). Catalysed by guanylate kinase: RP765.
  dZMP => dZDP. dZMP + ATP <=> dZDP + ADP (R12852, EC 2.7.4.8). Catalysed by guanylate kinase: RP765.
  dZDP => dZTP. dZDP + ATP <=> dZTP + ADP (R12853, EC 2.7.4.6). Catalysed by nucleoside-diphosphate kinase: RP055.
  dGTP => Deoxyguanosine. dGTP + H2O <=> Deoxyguanosine + Triphosphate (R01856, EC 3.1.5.1). Catalysed by dGTPase: RP064.
  Guanosine 3'-diphosphate 5'-triphosphate <=> Guanosine 3',5'-bis(diphosphate). Guanosine 3'-diphosphate 5'-triphosphate + H2O <=> Guanosine 3',5'-bis(diphosphate) + Orthophosphate (R03409, EC 3.6.1.11, 3.6.1.40). Catalysed by exopolyphosphatase / guanosine-5'-triphosphate,3'-diphosphate pyrophosphatase: RP294.
  IDP <=> ITP. ATP + IDP <=> ADP + ITP (R00722, EC 2.7.4.6). Catalysed by nucleoside-diphosphate kinase: RP055.
  dIDP <=> dITP. ATP + dIDP <=> ADP + dITP (R03530, EC 2.7.4.6). Catalysed by nucleoside-diphosphate kinase: RP055.

Compounds on the reference map, across all species:
ATP; ADP; CO2; Ammonia; AMP; GDP; Glycine; DNA; GTP; RNA; Glyoxylate; 3'-Phosphoadenylyl sulfate; Adenosine 3',5'-bisphosphate; Sulfate; L-Glutamine; ITP; Urea; IDP; D-Ribose 5-phosphate; 5-Phospho-alpha-D-ribose 1-diphosphate; IMP; dATP; GMP; Adenine; Carbamoyl phosphate; dADP; Oxalate; Adenosine; Adenylyl sulfate; Guanine; Hypoxanthine; dGTP; HCO3-; Inosine; ADP-ribose; Deoxyguanosine; dAMP; dGDP; dGMP; Urate; Xanthine; Guanosine; Allantoate; Deoxyadenosine; 3',5'-Cyclic AMP; (S)-Ureidoglycolate; alpha-D-Ribose 1-phosphate; Xanthosine 5'-phosphate; XTP; Oxalureate; 3',5'-Cyclic GMP; Guanosine 3',5'-bis(diphosphate); P1,P4-Bis(5'-adenosyl)tetraphosphate; P1,P4-Bis(5'-guanosyl) tetraphosphate; dIDP; dITP; 3'-AMP; Oxamate; Xanthosine; (S)-Ureidoglycine; (R)(-)-Allantoin; (S)-Allantoin; 2',3'-Cyclic AMP; N-Formiminoglycine; 5-Phosphoribosylamine; Aminoimidazole ribotide; Adenosine tetraphosphate; Inosine 5'-tetraphosphate; N6-(1,2-Dicarboxyethyl)-AMP; 5'-Phosphoribosylglycinamide; 5-Amino-4-imidazolecarboxyamide; 5'-Phosphoribosyl-N-formylglycinamide; P1,P4-Bis(5'-xanthosyl) tetraphosphate; Guanosine 3'-diphosphate 5'-triphosphate; 2-(Formamido)-N1-(5'-phosphoribosyl)acetamidine; 1-(5'-Phosphoribosyl)-5-amino-4-imidazolecarboxamide; 1-(5'-Phosphoribosyl)-5-formamido-4-imidazolecarboxamide; 1-(5-Phospho-D-ribosyl)-5-amino-4-imidazolecarboxylate; 1-(5'-Phosphoribosyl)-5-amino-4-(N-succinocarboxamide)-imidazole; 5-Aminoimidazole; Deoxyinosine; Urate-3-ribonucleoside; 5-Ureido-4-imidazole carboxylate; 5-Amino-4-imidazole carboxylate; Acetyl adenylate; Guanosine 3'-phosphate; 2',3'-Cyclic GMP; Imidazolone; 2'-Deoxyinosine 5'-phosphate; P1,P3-Bis(5'-adenosyl) triphosphate; 5'-Benzoylphosphoadenosine; 5'-Butyrylphosphoinosine; 5-Hydroxyisourate; 5-Hydroxy-2-oxo-4-ureido-2,5-dihydro-1H-imidazole-5-carboxylate; 5-Carboxyamino-1-(5-phospho-D-ribosyl)imidazole; N6-Succino-2-amino-2'-deoxyadenylate; dZMP; dZDP; dZTP; 8-Hydroxyadenine; 2,8-Dihydroxyadenine

Modules complete in this genome:
  Deoxyribonucleotide biosynthesis, ADP/GDP/CDP/UDP => dATP/dGTP/dCTP/dUTP (M00053)

Related pathways:
  Arginine biosynthesis; Alanine, aspartate and glutamate metabolism; Glycine, serine and threonine metabolism; Glyoxylate and dicarboxylate metabolism; Thiamine metabolism; Folate biosynthesis
